One subsystem of 997879.7 (emmamglass/PATHGENN), a genome-scale metabolic model of Bacteroides fragilis CL03T12C07: 3 reactions and 2 genes.
The model file names no subsystems; reactions are grouped by the subsystem or pathway that their identifiers have in BiGG, VMH, KEGG or MetaCyc, so a group may be only a fragment of its pathway.
Identifiers like bvu:BVU_1966 are KEGG genes, often of other species, which seem to stand in for this genome's matching genes.

- 9-cis-Retinol + NADP <-> 9-cis-Retinal + NADPH + H+ in the cytosol. rxn11894 (EC 1.1.1.-), encoded by bvu:BVU_1966.
- Retinol + NADP <-> Retinal + NADPH + H+ in the cytosol. Retinol: Nadp+ Oxidoreductase (EC 1.1.1.-, 1.1.1.300), encoded by bvu:BVU_1966.
- NAD + Retinol <-> NADH + H+ + Retinal in the cytosol. Retinol Dehydrogenase (EC 1.1.1.1, 1.1.1.105), encoded by bfr:BF1290.

Genes: bvu:BVU_1966, bfr:BF1290

Subsystem: Retinol metabolism